Glycerophospholipid metabolism in Eubacterium rectale ATCC 33656 (part 2 of 2)
Subsystem of AGORA 1.03 Eubacterium rectale ATCC 33656, a genome-scale metabolic model of Eubacterium rectale ATCC 33656. It holds 185 reactions and 27 genes.

- H2O + Phosphatidylglycerophosphate (14-methyl-hexadecanoyl, anteiso-C17) → Phosphatidylglycerol (14-methyl-hexadecanoyl, anteiso-C17) + phosphate in the cytosol. anteisoheptadecanoyl-Phosphatidylglycerophosphate phosphohydrolase, encoded by 515619.16.peg.2216.
- CDP-1,2-dianteisoheptadecanoylglycerol (14-methyl-hexadecanoyl, anteiso-C17) + L-serine → CMP + H+ + Phosphatidylserine (14-methyl-hexadecanoyl, anteiso-C17) in the cytosol. anteisoheptadecanoyl-CDPdiacylglycerol-serine O-phosphatidyltransferase, encoded by 515619.16.peg.2341.
- H+ + Phosphatidylserine (14-methyl-hexadecanoyl, anteiso-C17) → CO2 + Phosphatidylethanolamine (14-methyl-hexadecanoyl, anteiso-C17) in the cytosol. anteisoheptadecanoyl-phosphatidylserine decarboxylase, encoded by 515619.16.peg.2340.
- H2O + 1,2-dianteisoheptadecanoyl-sn-glycerol 3-phosphate (14-methyl-hexadecanoyl, anteiso-C17) → 1,2-Dianteisoheptadecanoyl-sn-glycerol + phosphate in the cytosol. anteisoheptadecanoyl-phosphatidic acid phosphatase, no gene assigned.
- 1,2-Dianteisoheptadecanoyl-sn-glycerol + UDPglucose ⇌ H+ + Monoglucosyl-1,2 dianteisoheptadecanoylglycerol + UDP in the cytosol. anteisoheptadecanoyl-UDP-glucosyltransferase (monoglucosyl), encoded by 515619.16.peg.1833.
- Monoglucosyl-1,2 dianteisoheptadecanoylglycerol + UDPglucose ⇌ Diglucosyl-1,2 dianteisoheptadecanoylglycerol + H+ + UDP in the cytosol. anteisoheptadecanoyl-UDP-glucosyltransferase (diglucosyl), encoded by 515619.16.peg.1833.
- 1,2-Dianteisoheptadecanoyl-sn-glycerol + ATP → ADP + H+ + 1,2-dianteisoheptadecanoyl-sn-glycerol 3-phosphate (14-methyl-hexadecanoyl, anteiso-C17) in the cytosol. anteisoheptadecanoyl-Diacylglycerol kinase, encoded by 515619.16.peg.605.
- Glycerol 3-phosphate + H+ + fa1coa,Iso-C14:0 CoA Isotetradecanoyl-CoA → 1-isotetradecanoyl-sn-glycerol 3-phosphate (12-methyl-tridecanoyl, iso-C14) + CoA in the cytosol. isotetradecanoyl-glycerol-3-phosphate O-acyltransferase, encoded by (515619.16.peg.1834 or 515619.16.peg.2095) and 515619.16.peg.1355.
- 1-isotetradecanoyl-sn-glycerol 3-phosphate (12-methyl-tridecanoyl, iso-C14) + fa1coa,Iso-C14:0 CoA Isotetradecanoyl-CoA → CoA + H+ + 1,2-diisotetradecanoyl-sn-glycerol 3-phosphate (12-methyl-tridecanoyl, iso-C14) in the cytosol. isotetradecanoyl-1-acylglycerol-3-phosphate O-acyltransferase, encoded by 515619.16.peg.1539 or 515619.16.peg.492.
- CTP + H+ + 1,2-diisotetradecanoyl-sn-glycerol 3-phosphate (12-methyl-tridecanoyl, iso-C14) → CDP-1,2-diisotetradecanoylglycerol (12-methyl-tridecanoyl, iso-C14) + Diphosphate in the cytosol. isotetradecanoyl-phosphatidate cytidylyltransferase, encoded by 515619.16.peg.1603.
- CDP-1,2-diisotetradecanoylglycerol (12-methyl-tridecanoyl, iso-C14) + Glycerol 3-phosphate → CMP + H+ + Phosphatidylglycerophosphate (12-methyltridecanoyl, iso-C14) in the cytosol. isotetradecanoyl-CDPdiacylglycerolsn-glycerol-3-phosphate 3-phosphatidyltransferase, encoded by 515619.16.peg.3161 or 515619.16.peg.2292 or 515619.16.peg.1512.
- H2O + Phosphatidylglycerophosphate (12-methyltridecanoyl, iso-C14) → Phosphatidylglycerol (12-methyltridecanoyl, iso-C14) + phosphate in the cytosol. isotetradecanoyl-Phosphatidylglycerophosphate phosphohydrolase, encoded by 515619.16.peg.2216.
- CDP-1,2-diisotetradecanoylglycerol (12-methyl-tridecanoyl, iso-C14) + L-serine → CMP + H+ + Phosphatidylserine (12-methyl-tridecanoyl, iso-C14) in the cytosol. isotetradecanoyl-CDPdiacylglycerol-serine O-phosphatidyltransferase, encoded by 515619.16.peg.2341.
- H+ + Phosphatidylserine (12-methyl-tridecanoyl, iso-C14) → CO2 + Phosphatidylethanolamine (12-methyl-tridecanoyl, iso-C14) in the cytosol. isotetradecanoyl-phosphatidylserine decarboxylase, encoded by 515619.16.peg.2340.
- Glycerol 3-phosphate + H+ + fa3coa,Iso-C15:0 CoA Isopentadecanoyl-CoA → 1-isopentadecanoyl-sn-glycerol 3-phosphate (13-methyl-tetradecanoyl, iso-C15) + CoA in the cytosol. isopentadecanoyl-glycerol-3-phosphate O-acyltransferase, encoded by (515619.16.peg.1834 or 515619.16.peg.2095) and 515619.16.peg.1355.
- 1-isopentadecanoyl-sn-glycerol 3-phosphate (13-methyl-tetradecanoyl, iso-C15) + fa3coa,Iso-C15:0 CoA Isopentadecanoyl-CoA → CoA + H+ + 1,2-diisopentadecanoyl-sn-glycerol 3-phosphate (13-methyl-tetradecanoyl, iso-C15) in the cytosol. isopentadecanoyl-1-acylglycerol-3-phosphate O-acyltransferase, encoded by 515619.16.peg.1539 or 515619.16.peg.492.
- CTP + H+ + 1,2-diisopentadecanoyl-sn-glycerol 3-phosphate (13-methyl-tetradecanoyl, iso-C15) → CDP-1,2-diisopentadecanoylglycerol (13-methyl-tetradecanoyl, iso-C15) + Diphosphate in the cytosol. isopentadecanoyl-phosphatidate cytidylyltransferase, encoded by 515619.16.peg.1603.
- CDP-1,2-diisopentadecanoylglycerol (13-methyl-tetradecanoyl, iso-C15) + Glycerol 3-phosphate → CMP + H+ + Phosphatidylglycerophosphate (13-methyltetradecanoyl, iso-C15) in the cytosol. isopentadecanoyl-CDPdiacylglycerolsn-glycerol-3-phosphate 3-phosphatidyltransferase, encoded by 515619.16.peg.3161 or 515619.16.peg.2292 or 515619.16.peg.1512.
- H2O + Phosphatidylglycerophosphate (13-methyltetradecanoyl, iso-C15) → Phosphatidylglycerol (13-methyltetradecanoyl, iso-C15) + phosphate in the cytosol. isopentadecanoyl-Phosphatidylglycerophosphate phosphohydrolase, encoded by 515619.16.peg.2216.
- CDP-1,2-diisopentadecanoylglycerol (13-methyl-tetradecanoyl, iso-C15) + L-serine → CMP + H+ + Phosphatidylserine (13-methyl-tetradecanoyl, iso-C15) in the cytosol. isopentadecanoyl-CDPdiacylglycerol-serine O-phosphatidyltransferase, encoded by 515619.16.peg.2341.
- H+ + Phosphatidylserine (13-methyl-tetradecanoyl, iso-C15) → CO2 + Phosphatidylethanolamine (13-methyl-tetradecanoyl, iso-C15) in the cytosol. isopentadecanoyl-phosphatidylserine decarboxylase, encoded by 515619.16.peg.2340.
- Glycerol 3-phosphate + H+ + fa6coa,Iso-C16:0 CoA Isohexadecanoyl-CoA → 1-isohexadecanoyl-sn-glycerol 3-phosphate (14-methyl-pentadecanoyl, iso-C16) + CoA in the cytosol. isohexadecanoyl-glycerol-3-phosphate O-acyltransferase, encoded by (515619.16.peg.1834 or 515619.16.peg.2095) and 515619.16.peg.1355.
- 1-isohexadecanoyl-sn-glycerol 3-phosphate (14-methyl-pentadecanoyl, iso-C16) + fa6coa,Iso-C16:0 CoA Isohexadecanoyl-CoA → CoA + H+ + 1,2-diisohexadecanoyl-sn-glycerol 3-phosphate (14-methyl-pentadecanoyl, iso-C16) in the cytosol. isohexadecanoyl-1-acylglycerol-3-phosphate O-acyltransferase, encoded by 515619.16.peg.1539 or 515619.16.peg.492.
- CTP + H+ + 1,2-diisohexadecanoyl-sn-glycerol 3-phosphate (14-methyl-pentadecanoyl, iso-C16) → CDP-1,2-diisohexadecanoylglycerol (14-methyl-pentadecanoyl, iso-C16) + Diphosphate in the cytosol. isohexadecanoyl-phosphatidate cytidylyltransferase, encoded by 515619.16.peg.1603.
- CDP-1,2-diisohexadecanoylglycerol (14-methyl-pentadecanoyl, iso-C16) + Glycerol 3-phosphate → CMP + H+ + Phosphatidylglycerophosphate (14-methylpentadecanoyl, iso-C16) in the cytosol. isohexadecanoyl-CDPdiacylglycerolsn-glycerol-3-phosphate 3-phosphatidyltransferase, encoded by 515619.16.peg.3161 or 515619.16.peg.2292 or 515619.16.peg.1512.
- H2O + Phosphatidylglycerophosphate (14-methylpentadecanoyl, iso-C16) → Phosphatidylglycerol (14-methylpentadecanoyl, iso-C16) + phosphate in the cytosol. isohexadecanoyl-Phosphatidylglycerophosphate phosphohydrolase, encoded by 515619.16.peg.2216.
- CDP-1,2-diisohexadecanoylglycerol (14-methyl-pentadecanoyl, iso-C16) + L-serine → CMP + H+ + Phosphatidylserine (14-methyl-pentadecanoyl, iso-C16) in the cytosol. isohexadecanoyl-CDPdiacylglycerol-serine O-phosphatidyltransferase, encoded by 515619.16.peg.2341.
- H+ + Phosphatidylserine (14-methyl-pentadecanoyl, iso-C16) → CO2 + Phosphatidylethanolamine (14-methyl-pentadecanoyl, iso-C16) in the cytosol. isohexadecanoyl-phosphatidylserine decarboxylase, encoded by 515619.16.peg.2340.
- Glycerol 3-phosphate + fa11coa, Iso-C17:0 CoA Isoheptadecanoyl-CoA → 1-isoheptadecanoyl-sn-glycerol 3-phosphate (15-methyl-hexadecanoyl, iso-C17) + CoA in the cytosol. isoheptadecanoyl-glycerol-3-phosphate O-acyltransferase, encoded by (515619.16.peg.1834 or 515619.16.peg.2095) and 515619.16.peg.1355.
- 1-isoheptadecanoyl-sn-glycerol 3-phosphate (15-methyl-hexadecanoyl, iso-C17) + fa11coa, Iso-C17:0 CoA Isoheptadecanoyl-CoA → CoA + 1,2-diisoheptadecanoyl-sn-glycerol 3-phosphate (15-methyl-hexadecanoyl, iso-C17) in the cytosol. isoheptadecanoyl-1-acylglycerol-3-phosphate O-acyltransferase, encoded by 515619.16.peg.1539 or 515619.16.peg.492.
- CTP + H+ + 1,2-diisoheptadecanoyl-sn-glycerol 3-phosphate (15-methyl-hexadecanoyl, iso-C17) → CDP-1,2-diisoheptadecanoylglycerol (15-methyl-hexadecanoyl, iso-C17) + Diphosphate in the cytosol. isoheptadecanoyl-phosphatidate cytidylyltransferase, encoded by 515619.16.peg.1603.
- CDP-1,2-diisoheptadecanoylglycerol (15-methyl-hexadecanoyl, iso-C17) + Glycerol 3-phosphate → CMP + H+ + Phosphatidylglycerophosphate (15-methyl-hexadecanoyl, iso-C17) in the cytosol. isoheptadecanoyl-CDPdiacylglycerolsn-glycerol-3-phosphate 3-phosphatidyltransferase, encoded by 515619.16.peg.3161 or 515619.16.peg.2292 or 515619.16.peg.1512.
- H2O + Phosphatidylglycerophosphate (15-methyl-hexadecanoyl, iso-C17) → Phosphatidylglycerol (15-methyl-hexadecanoyl, iso-C17) + phosphate in the cytosol. isoheptadecanoyl-Phosphatidylglycerophosphate phosphohydrolase, encoded by 515619.16.peg.2216.
- CDP-1,2-diisoheptadecanoylglycerol (15-methyl-hexadecanoyl, iso-C17) + L-serine → CMP + H+ + Phosphatidylserine (15-methyl-hexadecanoyl, iso-C17) in the cytosol. isoheptadecanoyl-CDPdiacylglycerol-serine O-phosphatidyltransferase, encoded by 515619.16.peg.2341.
- H+ + Phosphatidylserine (15-methyl-hexadecanoyl, iso-C17) → CO2 + Phosphatidylethanolamine (15-methyl-hexadecanoyl, iso-C17) in the cytosol. isoheptadecanoyl-phosphatidylserine decarboxylase, encoded by 515619.16.peg.2340.
- H2O + 1,2-diisoheptadecanoyl-sn-glycerol 3-phosphate (15-methyl-hexadecanoyl, iso-C17) → 1,2-Diisoheptadecanoyl-sn-glycerol + phosphate in the cytosol. isoheptadecanoyl-phosphatidic acid phosphatase, no gene assigned.
- 1,2-Diisoheptadecanoyl-sn-glycerol + ATP → ADP + H+ + 1,2-diisoheptadecanoyl-sn-glycerol 3-phosphate (15-methyl-hexadecanoyl, iso-C17) in the cytosol. isoheptadecanoyl-Diacylglycerol kinase, encoded by 515619.16.peg.605.
- CTP + Glycerol 3-phosphate + H+ → CDPglycerol + Diphosphate in the cytosol. glycerol-3-phosphate cytidylyltransferase (EC 2.7.7.39), encoded by 515619.16.peg.2417.
- Glycerol 3-phosphate + NAD+ ⇌ Dihydroxyacetone phosphate + H+ + NADH in the cytosol. Glycerol-3-Phosphate Dehydrogenase (NAD) (EC 1.1.1.8, 1.1.1.94), encoded by 515619.16.peg.2094.
- Glycerol 3-phosphate + NADP+ ⇌ Dihydroxyacetone phosphate + H+ + NADPH in the cytosol. glycerol-3-phosphate dehydrogenase (NADP) (EC 1.1.1.94), encoded by 515619.16.peg.2094.
- CDP-1,2-ditetradecanoylglycerol + L-serine → CMP + H+ + phosphatidylserine (ditetradecanoyl, n-C14:0) in the cytosol. Phosphatidylserine syntase (n-C14:0), encoded by 515619.16.peg.2341.
- H+ + phosphatidylserine (ditetradecanoyl, n-C14:0) → CO2 + phosphatidylethanolamine (ditetradecanoyl, n-C14:0) in the cytosol. Phosphatidylserine decarboxylase (n-C14:0), encoded by 515619.16.peg.2340.
- 1,2-Dianteisopentadecanoyl-sn-glycerol + UDPglucose ⇌ H+ + Monoglucosyl-1,2 dianteisopentadecanoylglycerol + UDP in the cytosol. anteisopentadecanoyl-UDP-glucosyltransferase (monoglucosyl), encoded by 515619.16.peg.1833.
- Monoglucosyl-1,2 dianteisopentadecanoylglycerol + UDPglucose ⇌ Diglucosyl-1,2 dianteisopentadecanoylglycerol + H+ + UDP in the cytosol. anteisopentadecanoyl-UDP-glucosyltransferase (diglucosyl), encoded by 515619.16.peg.1833.
- Acetyl-CoA + H2O + 2,3,4,5-Tetrahydrodipicolinate ⇌ N Acetyl L 2 amino 6 oxopimelate + CoA in the cytosol. apolipoprotein N acyl transferase, encoded by 515619.16.peg.2514 or 515619.16.peg.2513 or 515619.16.peg.2520 or 515619.16.peg.2511.
- 1,2-Diacyl-sn-glycerol (didodecanoyl, n-C12:0) + ATP → ADP + H+ + 1,2-didodecanoyl-sn-glycerol 3-phosphate in the cytosol. diacylglycerol kinase (n-C12:0), encoded by 515619.16.peg.605.
- 1,2-Diacyl-sn-glycerol (ditetradecanoyl, n-C14:0) + ATP → ADP + H+ + 1,2-ditetradecanoyl-sn-glycerol 3-phosphate in the cytosol. diacylglycerol kinase (n-C14:0), encoded by 515619.16.peg.605.
- 1,2-Diacyl-sn-glycerol (ditetradec-7-enoyl, n-C14:1) + ATP → ADP + H+ + 1,2-ditetradec-7-enoyl-sn-glycerol 3-phosphate in the cytosol. diacylglycerol kinase (n-C14:1), encoded by 515619.16.peg.605.
- 1,2-Diacyl-sn-glycerol (dihexadecanoyl, n-C16:0) + ATP → ADP + H+ + 1,2-dihexadecanoyl-sn-glycerol 3-phosphate in the cytosol. diacylglycerol kinase (n-C16:0) (EC 2.7.1.107), encoded by 515619.16.peg.605.
- 1,2-Diacyl-sn-glycerol (dihexadec-9-enoyl, n-C16:1) + ATP → ADP + H+ + 1,2-dihexadec-9-enoyl-sn-glycerol 3-phosphate in the cytosol. diacylglycerol kinase (n-C16:1), encoded by 515619.16.peg.605.
- 1,2-Diacyl-sn-glycerol (dioctadec-11-enoyl, n-C18:1) + ATP → ADP + H+ + 1,2-dioctadec-11-enoyl-sn-glycerol 3-phosphate in the cytosol. diacylglycerol kinase (n-C18:1), encoded by 515619.16.peg.605.
- sn-Glycero-3-phosphocholine + H2O → Choline + Glycerol 3-phosphate + H+ in the cytosol. Glycerophosphodiester Phosphodiesterase (Glycerophosphocholine) (EC 3.1.4.2, 3.1.4.46), encoded by 515619.16.peg.365.
- 1,2-Dianteisopentadecanoyl-sn-glycerol + ATP → ADP + H+ + 1,2-dianteisopentadecanoyl-sn-glycerol 3-phosphate (12-methyl-tetradecanoyl, anteiso-C15) in the cytosol. anteisopentadecanoyl-Diacylglycerol kinase, encoded by 515619.16.peg.605.
- 1,2-Diisohexadecanoyl-sn-glycerol + ATP → ADP + H+ + 1,2-diisohexadecanoyl-sn-glycerol 3-phosphate (14-methyl-pentadecanoyl, iso-C16) in the cytosol. isohexadecanoyl-Diacylglycerol kinase, encoded by 515619.16.peg.605.
- 1,2-Diisopentadecanoyl-sn-glycerol + ATP → ADP + H+ + 1,2-diisopentadecanoyl-sn-glycerol 3-phosphate (13-methyl-tetradecanoyl, iso-C15) in the cytosol. isopentadecanoyl-Diacylglycerol kinase, encoded by 515619.16.peg.605.
- 1,2-Diisotetradecanoyl-sn-glycerol + ATP → ADP + H+ + 1,2-diisotetradecanoyl-sn-glycerol 3-phosphate (12-methyl-tridecanoyl, iso-C14) in the cytosol. isotetradecanoyl-Diacylglycerol kinase, encoded by 515619.16.peg.605.
- 1-Acyl-sn-glycero-3-phosphoethanolamine (n-C12:0) + H2O → laurate + sn-Glycero-3-phosphoethanolamine + H+ in the cytosol. Lysophospholipase L1 (2-acylglycerophosphoethanolamine, n-C12:0), encoded by 515619.16.peg.2554.
- sn-Glycero-3-phosphoethanolamine + H2O → Ethanolamine + Glycerol 3-phosphate + H+ in the cytosol. Glycerophosphodiester phosphodiesterase (Glycerophosphoethanolamine) (EC 3.1.4.2, 3.1.4.46), encoded by 515619.16.peg.365.
- 1-Acyl-sn-glycero-3-phosphoethanolamine (n-C14:0) + H2O → sn-Glycero-3-phosphoethanolamine + H+ + tetradecanoate (n-C14:0) in the cytosol. Lysophospholipase L1 (2-acylglycerophosphoethanolamine, n-C14:0), encoded by 515619.16.peg.2554.
- 1-Acyl-sn-glycero-3-phosphoethanolamine (n-C14:1) + H2O → sn-Glycero-3-phosphoethanolamine + H+ + tetradecenoate (n-C14:1) in the cytosol. Lysophospholipase L1 (2-acylglycerophosphoethanolamine, n-C14:1), encoded by 515619.16.peg.2554.
- 1-Acyl-sn-glycero-3-phosphoethanolamine (n-C16:0) + H2O → sn-Glycero-3-phosphoethanolamine + H+ + Hexadecanoate (n-C16:0) in the cytosol. Lysophospholipase L1 (2-acylglycerophosphoethanolamine, n-C16:0), encoded by 515619.16.peg.2554.
- 1-Acyl-sn-glycero-3-phosphoethanolamine (n-C16:1) + H2O → sn-Glycero-3-phosphoethanolamine + H+ + Hexadecenoate (n-C16:1) in the cytosol. Lysophospholipase L1 (2-acylglycerophosphoethanolamine, n-C16:1), encoded by 515619.16.peg.2554.
- 1-Acyl-sn-glycero-3-phosphoethanolamine (n-C18:0) + H2O → sn-Glycero-3-phosphoethanolamine + H+ + octadecanoate (n-C18:0) in the cytosol. Lysophospholipase L1 (2-acylglycerophosphoethanolamine, n-C18:0), encoded by 515619.16.peg.2554.
- 1-Acyl-sn-glycero-3-phosphoethanolamine (n-C18:1) + H2O → sn-Glycero-3-phosphoethanolamine + H+ + octadecenoate (n-C18:1) in the cytosol. Lysophospholipase L1 (2-acylglycerophosphoethanolamine, n-C18:1), encoded by 515619.16.peg.2554.
- 1-Acyl-sn-glycero-3-phosphoglycerol (n-C12:0) + H2O → laurate + Glycerophosphoglycerol + H+ in the cytosol. Lysophospholipase L1 (2-acylglycerophosphoglycerol, n-C12:0), encoded by 515619.16.peg.2554.
- Glycerophosphoglycerol + H2O → Glycerol 3-phosphate + Glycerol + H+ in the cytosol. Glycerophosphodiester phosphodiesterase (Glycerophosphoglycerol) (EC 3.1.4.46), encoded by 515619.16.peg.365.
- 1-Acyl-sn-glycero-3-phosphoglycerol (n-C14:0) + H2O → Glycerophosphoglycerol + H+ + tetradecanoate (n-C14:0) in the cytosol. Lysophospholipase L1 (2-acylglycerophosphoglycerol, n-C14:0), encoded by 515619.16.peg.2554.
- 1-Acyl-sn-glycero-3-phosphoglycerol (n-C14:1) + H2O → Glycerophosphoglycerol + H+ + tetradecenoate (n-C14:1) in the cytosol. Lysophospholipase L1 (2-acylglycerophosphoglycerol, n-C14:1), encoded by 515619.16.peg.2554.
- 1-Acyl-sn-glycero-3-phosphoglycerol (n-C16:0) + H2O → Glycerophosphoglycerol + H+ + Hexadecanoate (n-C16:0) in the cytosol. Lysophospholipase L1 (2-acylglycerophosphoglycerol, n-C16:0), encoded by 515619.16.peg.2554.
- 1-Acyl-sn-glycero-3-phosphoglycerol (n-C16:1) + H2O → Glycerophosphoglycerol + H+ + Hexadecenoate (n-C16:1) in the cytosol. Lysophospholipase L1 (2-acylglycerophosphoglycerol, n-C16:1), encoded by 515619.16.peg.2554.
- 1-Acyl-sn-glycero-3-phosphoglycerol (n-C18:0) + H2O → Glycerophosphoglycerol + H+ + octadecanoate (n-C18:0) in the cytosol. Lysophospholipase L1 (2-acylglycerophosphoglycerol, n-C18:0), encoded by 515619.16.peg.2554.
- 1-Acyl-sn-glycero-3-phosphoglycerol (n-C18:1) + H2O → Glycerophosphoglycerol + H+ + octadecenoate (n-C18:1) in the cytosol. Lysophospholipase L1 (2-acylglycerophosphoglycerol, n-C18:1), encoded by 515619.16.peg.2554.
- 2-dodecanoyl-sn-glycerol 3-phosphate + H2O → laurate + Glycerol 3-phosphate + 2 H+ in the cytosol. Lysophospholipase L2 (2-acylglycerophosphotidate, n-C12:0) (EC 3.1.1.5), encoded by 515619.16.peg.2554.
- 2-tetradecanoyl-sn-glycerol 3-phosphate + H2O → Glycerol 3-phosphate + 2 H+ + tetradecanoate (n-C14:0) in the cytosol. Lysophospholipase L2 (2-acylglycerophosphotidate, n-C14:0) (EC 3.1.1.5), encoded by 515619.16.peg.2554.
- 2-tetradec-7-enoyl-sn-glycerol 3-phosphate + H2O → Glycerol 3-phosphate + 2 H+ + tetradecenoate (n-C14:1) in the cytosol. Lysophospholipase L2 (2-acylglycerophosphotidate, n-C14:1) (EC 3.1.1.5), encoded by 515619.16.peg.2554.
- 2-hexadecanoyl-sn-glycerol 3-phosphate + H2O → Glycerol 3-phosphate + 2 H+ + Hexadecanoate (n-C16:0) in the cytosol. Lysophospholipase L2 (2-acylglycerophosphotidate, n-C16:0) (EC 3.1.1.5), encoded by 515619.16.peg.2554.
- 2-hexadec-9-enoyl-sn-glycerol 3-phosphate + H2O → Glycerol 3-phosphate + 2 H+ + Hexadecenoate (n-C16:1) in the cytosol. Lysophospholipase L2 (2-acylglycerophosphotidate, n-C16:1), encoded by 515619.16.peg.2554.
- 2-octadecanoyl-sn-glycerol 3-phosphate + H2O → Glycerol 3-phosphate + 2 H+ + octadecanoate (n-C18:0) in the cytosol. Lysophospholipase L2 (2-acylglycerophosphotidate, n-C18:0) (EC 3.1.1.5), encoded by 515619.16.peg.2554.
- 2-octadec-11-enoyl-sn-glycerol 3-phosphate + H2O → Glycerol 3-phosphate + 2 H+ + octadecenoate (n-C18:1) in the cytosol. Lysophospholipase L2 (2-acylglycerophosphotidate, n-C18:1), encoded by 515619.16.peg.2554.
- 2-Acyl-sn-glycero-3-phosphoethanolamine (n-C12:0) + H2O → laurate + sn-Glycero-3-phosphoethanolamine + H+ in the cytosol. Lysophospholipase L2 (2-acylglycerophosphoethanolamine, n-C12:0), encoded by 515619.16.peg.2554.
- 2-Acyl-sn-glycero-3-phosphoethanolamine (n-C14:0) + H2O → sn-Glycero-3-phosphoethanolamine + H+ + tetradecanoate (n-C14:0) in the cytosol. Lysophospholipase L2 (2-acylglycerophosphoethanolamine, n-C14:0), encoded by 515619.16.peg.2554.
- 2-Acyl-sn-glycero-3-phosphoethanolamine (n-C14:1) + H2O → sn-Glycero-3-phosphoethanolamine + H+ + tetradecenoate (n-C14:1) in the cytosol. Lysophospholipase L2 (2-acylglycerophosphoethanolamine, n-C14:1), encoded by 515619.16.peg.2554.
- 2-Acyl-sn-glycero-3-phosphoethanolamine (n-C16:0) + H2O → sn-Glycero-3-phosphoethanolamine + H+ + Hexadecanoate (n-C16:0) in the cytosol. Lysophospholipase L2 (2-acylglycerophosphoethanolamine, n-C16:0) (EC 3.1.1.5), encoded by 515619.16.peg.2554.
- 2-Acyl-sn-glycero-3-phosphoethanolamine (n-C16:1) + H2O → sn-Glycero-3-phosphoethanolamine + H+ + Hexadecenoate (n-C16:1) in the cytosol. Lysophospholipase L2 (2-acylglycerophosphoethanolamine, n-C16:1), encoded by 515619.16.peg.2554.
- 2-Acyl-sn-glycero-3-phosphoethanolamine (n-C18:0) + H2O → sn-Glycero-3-phosphoethanolamine + H+ + octadecanoate (n-C18:0) in the cytosol. Lysophospholipase L2 (2-acylglycerophosphoethanolamine, n-C18:0) (EC 3.1.1.5), encoded by 515619.16.peg.2554.
- 2-Acyl-sn-glycero-3-phosphoethanolamine (n-C18:1) + H2O → sn-Glycero-3-phosphoethanolamine + H+ + octadecenoate (n-C18:1) in the cytosol. Lysophospholipase L2 (2-acylglycerophosphoethanolamine, n-C18:1), encoded by 515619.16.peg.2554.
- 2-Acyl-sn-glycero-3-phosphoglycerol (n-C12:0) + H2O → laurate + Glycerophosphoglycerol + H+ in the cytosol. Lysophospholipase L2 (2-acylglycerophosphoglycerol, n-C12:0), encoded by 515619.16.peg.2554.
- 2-Acyl-sn-glycero-3-phosphoglycerol (n-C14:0) + H2O → Glycerophosphoglycerol + H+ + tetradecanoate (n-C14:0) in the cytosol. Lysophospholipase L2 (2-acylglycerophosphoglycerol, n-C14:0), encoded by 515619.16.peg.2554.
- 2-Acyl-sn-glycero-3-phosphoglycerol (n-C14:1) + H2O → Glycerophosphoglycerol + H+ + tetradecenoate (n-C14:1) in the cytosol. Lysophospholipase L2 (2-acylglycerophosphoglycerol, n-C14:1), encoded by 515619.16.peg.2554.
- 2-Acyl-sn-glycero-3-phosphoglycerol (n-C16:0) + H2O → Glycerophosphoglycerol + H+ + Hexadecanoate (n-C16:0) in the cytosol. Lysophospholipase L2 (2-acylglycerophosphoglycerol, n-C16:0), encoded by 515619.16.peg.2554.
- 2-Acyl-sn-glycero-3-phosphoglycerol (n-C16:1) + H2O → Glycerophosphoglycerol + H+ + Hexadecenoate (n-C16:1) in the cytosol. Lysophospholipase L2 (2-acylglycerophosphoglycerol, n-C16:1), encoded by 515619.16.peg.2554.
- 2-Acyl-sn-glycero-3-phosphoglycerol (n-C18:0) + H2O → Glycerophosphoglycerol + H+ + octadecanoate (n-C18:0) in the cytosol. Lysophospholipase L2 (2-acylglycerophosphoglycerol, n-C18:0), encoded by 515619.16.peg.2554.
- 2-Acyl-sn-glycero-3-phosphoglycerol (n-C18:1) + H2O → Glycerophosphoglycerol + H+ + octadecenoate (n-C18:1) in the cytosol. Lysophospholipase L2 (2-acylglycerophosphoglycerol, n-C18:1), encoded by 515619.16.peg.2554.